Pathway: Biosynthesis of unsaturated fatty acids - Salmonella enterica subsp. enterica serovar Bovismorbificans
KEGG pathway senb01040
Organism: Salmonella enterica subsp. enterica serovar Bovismorbificans (Prokaryotes > Bacteria > Enterobacteria > Salmonella)
Genes are placed on KEGG's reference pathway by orthology. The organism may not use every step.
Class: Metabolism > Lipid metabolism

## Reactions
* Palmitoyl-CoA => Hexadecanoic acid. Palmitoyl-CoA + H2O <=> CoA + Hexadecanoic acid (R01274, EC 3.1.2.2, 3.1.2.20, 3.1.2.-). Catalysed by acyl-CoA thioesterase I: BN855_5060; acyl-CoA thioesterase II: tesB (BN855_4630); acyl-CoA thioesterase: yciA (BN855_17890).
